One subsystem of blankName (saracardoso/Metabolic_Models), a genome-scale metabolic model of Homo sapiens: 30 reactions and 6 genes.

- acetyl-[ACP] + H+ + malonyl-[ACP] => [ACP] + acetoacetyl-[ACP] + CO2 in the cytosol. MAR02152 (EC 2.3.1.85, 2.3.1.179), encoded by OXSM or FASN. PMID 11750882, 4452359, 6137188, 7567999, 7834997, 8962082.
- acetoacetyl-[ACP] + H+ + NADPH => (R)-3-hydroxybutanoyl-[ACP] + NADP+ in the cytosol. MAR02153 (EC 2.3.1.85, 2.3.1.86, 1.1.1.100), encoded by FASN. PMID 11750882, 4452359, 6137188, 7567999, 7834997, 8962082.
- (R)-3-hydroxybutanoyl-[ACP] => but-2-enoyl-[ACP] + H2O in the cytosol. MAR02154 (EC 2.3.1.85, 4.2.1.59), encoded by FASN. PMID 6137188, 8962082.
- but-2-enoyl-[ACP] + H+ + NADPH => butyryl-[ACP] + NADP+ in the cytosol. MAR02155 (EC 2.1.3.85, 1.3.1.39), encoded by PECR or MECR or FASN.
- butyryl-[ACP] + H+ + malonyl-[ACP] => [ACP] + 3-oxohexanoyl-[ACP] + CO2 in the cytosol. MAR02156 (EC 2.3.1.85, 2.3.1.41, 2.3.1.179), encoded by OXSM or FASN. PMID 11750882, 4452359, 6137188, 7567999, 7834997, 8962082.
- 3-oxohexanoyl-[ACP] + H+ + NADPH => D-3-hydroxyhexanoyl-[ACP] + NADP+ in the cytosol. MAR02157 (EC 2.3.1.85, 2.3.1.86, 1.1.1.100), encoded by FASN. PMID 11750882, 4452359, 6137188, 7567999, 7834997, 8962082.
- D-3-hydroxyhexanoyl-[ACP] => (2E)-hexenoyl-[ACP] + H2O in the cytosol. MAR02158 (EC 2.3.1.85, 4.2.1.59), encoded by FASN. PMID 7567999.
- (2E)-hexenoyl-[ACP] + H+ + NADPH => hexanoyl-[ACP] + NADP+ in the cytosol. MAR02159 (EC 2.3.1.85, 1.3.1.39), encoded by FASN. PMID 7567999.
- H+ + hexanoyl-[ACP] + malonyl-[ACP] => [ACP] + 3-oxooctanoyl-[ACP] + CO2 in the cytosol. MAR02160 (EC 2.3.1.85, 2.3.1.41, 2.3.1.179), encoded by OXSM or FASN. PMID 11750882, 4452359, 6137188, 7567999, 7834997, 8962082.
- 3-oxooctanoyl-[ACP] + H+ + NADPH => (R)-3-hydroxyoctanoyl-[ACP] + NADP+ in the cytosol. MAR02161 (EC 2.3.1.85, 2.3.1.86, 1.1.1.100), encoded by FASN. PMID 11750882, 4452359, 6137188, 7567999, 7834997, 8962082.
- (R)-3-hydroxyoctanoyl-[ACP] => (2E)-octenoyl-[ACP] + H2O in the cytosol. MAR02162 (EC 2.3.1.85, 4.2.1.59), encoded by FASN. PMID 7567999.
- (2E)-octenoyl-[ACP] + H+ + NADPH => NADP+ + octanoyl-[ACP] in the cytosol. MAR02163 (EC 2.3.1.85, 1.3.1.39), encoded by FASN. PMID 7567999.
- H+ + malonyl-[ACP] + octanoyl-[ACP] => [ACP] + 3-oxodecanoyl-[ACP] + CO2 in the cytosol. MAR02164 (EC 2.3.1.85, 2.3.1.41, 2.3.1.179), encoded by OXSM or FASN. PMID 11750882, 4452359, 6137188, 7567999, 7834997, 8962082.
- 3-oxodecanoyl-[ACP] + H+ + NADPH => (R)-3-hydroxydecanoyl-[ACP] + NADP+ in the cytosol. MAR02165 (EC 2.3.1.85, 2.3.1.86, 1.1.1.100), encoded by FASN. PMID 11750882, 4452359, 6137188, 7567999, 7834997, 8962082.
- (R)-3-hydroxydecanoyl-[ACP] => (2E)-decenoyl-[ACP] + H2O in the cytosol. MAR02166 (EC 2.3.1.85, 4.2.1.59), encoded by FASN. PMID 7567999.
- (2E)-decenoyl-[ACP] + H+ + NADPH => decanoyl-[ACP] + NADP+ in the cytosol. MAR02167 (EC 2.3.1.85, 1.3.1.39), encoded by FASN. PMID 7567999.
- decanoyl-[ACP] + H+ + malonyl-[ACP] => [ACP] + 3-oxododecanoyl-[ACP] + CO2 in the cytosol. MAR02168 (EC 2.3.1.85, 2.3.1.41, 2.3.1.179), encoded by OXSM or FASN. PMID 11750882, 4452359, 6137188, 7567999, 7834997, 8962082.
- 3-oxododecanoyl-[ACP] + H+ + NADPH => D-3-hydroxydodecanoyl-[ACP] + NADP+ in the cytosol. MAR02169 (EC 2.3.1.85, 2.3.1.86, 1.1.1.100), encoded by FASN. PMID 11750882, 4452359, 6137188, 7567999, 7834997, 8962082.
- D-3-hydroxydodecanoyl-[ACP] => (2E)-dodecenoyl-[ACP] + H2O in the cytosol. MAR02170 (EC 2.3.1.85, 4.2.1.59), encoded by FASN. PMID 7567999.
- (2E)-dodecenoyl-[ACP] + H+ + NADPH => dodecanoyl-[ACP] + NADP+ in the cytosol. MAR02171 (EC 2.3.1.85, 1.3.1.39), encoded by FASN. PMID 7567999.
- dodecanoyl-[ACP] + H+ + malonyl-[ACP] => [ACP] + 3-oxotetradecanoyl-[ACP] + CO2 in the cytosol. MAR02173 (EC 2.3.1.85, 2.3.1.41, 2.3.1.179), encoded by OXSM or FASN. PMID 11750882, 4452359, 6137188, 7567999, 7834997, 8962082.
- 3-oxotetradecanoyl-[ACP] + H+ + NADPH => HMA + NADP+ in the cytosol. MAR02174 (EC 2.3.1.85, 2.3.1.86, 1.1.1.100), encoded by FASN. PMID 11750882, 4452359, 6137188, 7567999, 7834997, 8962082.
- HMA => (2E)-tetradecenoyl-[ACP] + H2O in the cytosol. MAR02175 (EC 2.3.1.85, 4.2.1.59), encoded by FASN. PMID 7567999.
- (2E)-tetradecenoyl-[ACP] + H+ + NADPH => NADP+ + tetradecanoyl-[ACP] in the cytosol. MAR02176 (EC 2.3.1.85, 1.3.1.39), encoded by FASN. PMID 7567999.
- H+ + malonyl-[ACP] + tetradecanoyl-[ACP] => [ACP] + 3-oxohexadecanoyl-[ACP] + CO2 in the cytosol. MAR02178 (EC 2.3.1.85, 2.3.1.41, 2.3.1.179), encoded by OXSM or FASN. PMID 11750882, 4452359, 6137188, 7567999, 7834997, 8962082.
- 3-oxohexadecanoyl-[ACP] + H+ + NADPH => (R)-3-hydroxypalmitoyl-[ACP] + NADP+ in the cytosol. MAR02179 (EC 2.3.1.85, 2.3.1.86, 1.1.1.100), encoded by FASN. PMID 11750882, 4452359, 6137188, 7567999, 7834997, 8962082.
- (R)-3-hydroxypalmitoyl-[ACP] => (2E)-hexadecenoyl-[ACP] + H2O in the cytosol. MAR02180 (EC 2.3.1.85, 4.2.1.59), encoded by FASN. PMID 7567999.
- (2E)-hexadecenoyl-[ACP] + H+ + NADPH => hexadecanoyl-[ACP] + NADP+ in the cytosol. MAR02181 (EC 2.3.1.85, 1.3.1.39), encoded by FASN. PMID 7567999.
- acetyl-CoA + ATP + HCO3- => ADP + H+ + malonyl-CoA + Pi in the cytosol. MAR04156 (EC 6.4.1.2), encoded by ACACB or ACACA. PMID 7732023, 16854592, 18455495, 10677481, 16721829, 17126822, 235695, 24055, 6116153, 6116159, 6116163, 6138355, 7732023, 9099716.
- acetyl-CoA + ATP + HCO3- => ADP + H+ + malonyl-CoA + Pi in the mitochondria. MAR04295 (EC 6.4.1.2), encoded by ACACB. PMID 10677481, 16721829, 17126822, 235695, 24055, 6116153, 6116159, 6116163, 6138355, 7732023, 9099716.

Subsystem: Fatty acid biosynthesis (even-chain)